AGORA 1.03 Ralstonia sp. 5_7_47FAA: Heme synthesis
Organism: Ralstonia sp. 5_7_47FAA
9 reactions and 8 genes.

1. Ferrochelatase, Cytosol
   Fe2+ + Protoporphyrin → 2 H+ + Protoheme  (cytosol)
   Genes: 658664.3.peg.2792

2. Heme O synthase, EC 2.5.1.-
   Farnesyl diphosphate + H2O + Protoheme → Heme O + Diphosphate  (cytosol)
   Genes: 658664.3.peg.1542

3. glutamate-1-semialdehyde aminotransferase, EC 5.4.3.8
   L-Glutamate 1-semialdehyde ⇌ 5-Amino-4-oxopentanoate  (cytosol)
   Genes: 658664.3.peg.2210

4. Porphobilinogen Synthase, EC 4.2.1.24
   2 5-Amino-4-oxopentanoate → 2 H2O + H+ + Porphobilinogen  (cytosol)
   Genes: 658664.3.peg.4348

5. Hydroxymethylbilane Synthase, EC 2.5.1.61, 4.3.1.8
   H2O + 4 Porphobilinogen → Hydroxymethylbilane + 4 Ammonium  (cytosol)
   Genes: 658664.3.peg.3035

6. Uroporphyrinogen-Iii Synthase, EC 4.2.1.75
   Hydroxymethylbilane → H2O + Uroporphyrinogen III  (cytosol)
   Genes: 658664.3.peg.3036

7. Uroporphyrinogen Decarboxylase (Uroporphyrinogen Iii), EC 4.1.1.37
   4 H+ + Uroporphyrinogen III → 4 CO2 + Coproporphyrinogen III  (cytosol)
   Genes: 658664.3.peg.2041

8. Coproporphyrinogen Oxidase (O2 Required), EC 1.3.3.3
   Coproporphyrinogen III + 2 H+ + O2 → 2 CO2 + 2 H2O + Protoporphyrinogen IX  (cytosol)
   Genes: 658664.3.peg.3210

9. uroporphyrinogen decarboxylase (uroporphyrinogen I)
   UroporphyrinogenI + 4 H+ → 4 CO2 + Coproporphyrinogen I  (cytosol)
   Genes: 658664.3.peg.2041